Redox Metabolism in an organism or community that the file does not name
Subsystem of SRR9220210.asm1 (Gibbons-Lab/2021_microbiome_course_data), a genome-scale metabolic model of an organism or community that the file does not name. It holds 4 reactions and 5 genes.
The model file names no subsystems; reactions are grouped by the subsystem or pathway that their identifiers have in BiGG, VMH, KEGG or MetaCyc, so a group may be only a fragment of its pathway.

- Formaldehyde + H2O + NAD+ → Formate + 2 H+ + NADH in the cytosol. Aldehyde dehydrogenase  formaldehyde  NAD (EC 1.2.1.46), encoded by k141_114_33 or k141_165_20.
- 2 H+ [cytosol] + Menaquinol 8 [cytosol] + 0.5 O2 [cytosol] → H2O [cytosol] + 2 H+ [extracellular space] + Menaquinone 8 [cytosol]. CYTBD2, encoded by k141_230_26.
- Carboxymycobactin T (R=8 carbon, final carbon is carboxyl group) [cytosol] + Iron (Fe3+) [extracellular space] → Iron(III) chelated carboxymycobactin T (R=8 carbon, final carbon is carboxyl group) [cytosol]. CMCBTFL, encoded by k141_181_49 and k141_215_14.
- Iron(III) chelated carboxymycobactin T (R=8 carbon, final carbon is carboxyl group) → Carboxymycobactin T (R=8 carbon, final carbon is carboxyl group) + Iron (Fe3+) + H+ in the cytosol. CMCBTFU, encoded by k141_181_49 and k141_215_14.